# Glycine, serine and threonine metabolism - Streptococcus pneumoniae SPNA45 (serotype 3)
KEGG pathway snu00260
Organism: Streptococcus pneumoniae SPNA45 (serotype 3) (Prokaryotes > Bacteria > Bacilli > Streptococcus)
The steps and any description are KEGG's general ones. This genome's genes are matched to them by orthology.
Class: Metabolism > Amino acid metabolism

Threonine biosynthesis, aspartate => homoserine => threonine (module M00018, complete in this genome):
Step 1: L-Aspartate => 4-Phospho-L-aspartate. ATP + L-Aspartate <=> ADP + 4-Phospho-L-aspartate (R00480, EC 2.7.2.4). Catalysed by aspartate kinase: SPNA45_01640.
Step 2: 4-Phospho-L-aspartate => L-Aspartate 4-semialdehyde. L-Aspartate 4-semialdehyde + Orthophosphate + NADP+ <=> 4-Phospho-L-aspartate + NADPH + H+ (R02291, EC 1.2.1.11). Catalysed by aspartate-semialdehyde dehydrogenase: asd (SPNA45_01310).
Step 3: L-Aspartate 4-semialdehyde <=> L-Homoserine. L-Homoserine + NAD+ <=> L-Aspartate 4-semialdehyde + NADH + H+ (R01773, EC 1.1.1.3). Catalysed by homoserine dehydrogenase: hom (SPNA45_00841). Alternatively: L-Homoserine + NADP+ <=> L-Aspartate 4-semialdehyde + NADPH + H+ (R01775, EC 1.1.1.3). Catalysed by homoserine dehydrogenase: hom.
Step 4: L-Homoserine => O-Phospho-L-homoserine. ATP + L-Homoserine <=> ADP + O-Phospho-L-homoserine (R01771, EC 2.7.1.39). Catalysed by homoserine kinase: SPNA45_00843, thrB (SPNA45_00842).
Step 5: O-Phospho-L-homoserine => L-Threonine. O-Phospho-L-homoserine + H2O <=> L-Threonine + Orthophosphate (R01466, EC 4.2.3.1). Catalysed by threonine synthase: SPNA45_00155.

Further reactions:
Glycine <=> L-Serine. 5,10-Methylenetetrahydrofolate + Glycine + H2O <=> Tetrahydrofolate + L-Serine (R00945, EC 2.1.2.1). Catalysed by glycine hydroxymethyltransferase: glyA (SPNA45_01319).
L-Serine => Pyruvate. L-Serine <=> Pyruvate + Ammonia (R00220, EC 4.3.1.17, 4.3.1.19). Catalysed by L-serine dehydratase: sdhB (SPNA45_01933), sdhA (SPNA45_01934); threonine dehydratase: ilvA (SPNA45_01608).
O-Phospho-L-serine => L-Serine. O-Phospho-L-serine + H2O <=> L-Serine + Orthophosphate (R00582, EC 3.1.3.3). Catalysed by phosphoserine phosphatase: SPNA45_01416.
Dihydrolipoylprotein => Lipoylprotein. Dihydrolipoylprotein + NAD+ <=> Lipoylprotein + NADH + H+ (R03815, EC 1.8.1.4). Catalysed by dihydrolipoyl dehydrogenase: acoL (SPNA45_01431).
L-2,4-Diaminobutanoate => 1,3-Diaminopropane. L-2,4-Diaminobutanoate <=> 1,3-Diaminopropane + CO2 (R07650, EC 4.1.1.86). Catalysed by L-2,4-diaminobutyrate decarboxylase: SPNA45_00935.
L-Allothreonine => L-2-Amino-3-oxobutanoic acid. L-Allothreonine + NADP+ <=> L-2-Amino-3-oxobutanoic acid + NADPH + H+ (R10851, EC 1.1.1.381). Catalysed by 3-hydroxy acid dehydrogenase / malonic semialdehyde reductase: SPNA45_00284.
L-Threonine => 2-Oxobutanoate. L-Threonine <=> 2-Oxobutanoate + Ammonia (R00996, EC 4.3.1.19). Catalysed by threonine dehydratase: ilvA.
L-Serine => L-Tryptophan. L-Serine + Indoleglycerol phosphate <=> L-Tryptophan + D-Glyceraldehyde 3-phosphate + H2O (R02722, EC 4.2.1.20). Catalysed by tryptophan synthase alpha chain: trpA (SPNA45_00433); tryptophan synthase beta chain: trpB (SPNA45_00432).
D-Glycerate => 2-Phospho-D-glycerate. D-Glycerate + ATP <=> 2-Phospho-D-glycerate + ADP (R08572, EC 2.7.1.165). Catalysed by glycerate 2-kinase: SPNA45_01417.
2-Phospho-D-glycerate <=> 3-Phospho-D-glycerate (R01518, EC 5.4.2.11). Catalysed by 2,3-bisphosphoglycerate-dependent phosphoglycerate mutase: gpmA (SPNA45_00585).

Modules complete in this genome:
Threonine biosynthesis, aspartate => homoserine => threonine (M00018)
